One subsystem of AGORA2 Veillonella parvula ATCC 17745, a genome-scale metabolic model of Veillonella parvula ATCC 17745, version 2.01: 12 reactions and 10 genes.

- apoprotein + CoA => acyl carrier protein + H+ + adenosine 3,5-bismonophosphate(4-) in the cytosol. acyl-carrier protein synthase (EC 2.7.8.7), encoded by HMPREF1035_RS08280. MetaNetX MNXR81542.
- ATP + pantetheine <=> ADP + H+ + Pantetheine 4-phosphate in the cytosol. ATP:Pantothenate 4-Phosphotransferase (EC 2.7.1.33), encoded by 686660.3.1260_9.peg. MetaNetX MNXR5843.
- ATP + H+ + Pantetheine 4-phosphate => Dephospho-CoA + Diphosphate in the cytosol. Phosphopantetheine Adenylyltransferase (Ec 2.7.7.3), encoded by 686660.3.205_15.peg. MetaNetX MNXR4514.
- ATP + Dephospho-CoA => ADP + CoA + H+ in the cytosol. Dephospho Coenzyme A Kinase (EC 2.7.1.24), encoded by 686660.3.103_12.peg. Rhea 18248; KEGG R00130; MetaNetX MNXR97762.
- 2-Dehydropantoate <=> 3-methyl-2-oxobutanoate + formaldehyde in the cytosol. 2 dehydropantoate formaldehyde lyase 3 methyl 2 oxobutanoate forming, encoded by HMPREF1035_RS02240. MetaNetX MNXR7147.
- 3-methyl-2-oxobutanoate + H2O + 5,10-Methylenetetrahydrofolate => 2-Dehydropantoate + 5,6,7,8-Tetrahydrofolate in the cytosol. 3-methyl-2-oxobutanoate hydroxymethyltransferase (EC 2.1.2.11), encoded by HMPREF1035_RS02240. MetaNetX MNXR3626.
- 2-Dehydropantoate + H+ + NADPH <=> NADP+ + (R)-Pantoate in the cytosol. 2 dehydropantoate 2 reductase (EC 1.1.1.169), encoded by HMPREF1035_RS06230 or ilvC. MetaNetX MNXR1788.
- beta-alanine + ATP + (R)-Pantoate => AMP + H+ + (R)-Pantothenate + Diphosphate in the cytosol. pantothenate synthase (EC 6.3.2.1), encoded by 686660.3.1459.peg. MetaNetX MNXR4088.
- ATP + (R)-Pantothenate => D-4-Phosphopantothenate + ADP + H+ in the cytosol. Pantothenate Kinase (EC 2.7.1.33), encoded by 686660.3.1260_9.peg. Rhea 16376; KEGG R03018; MetaNetX MNXR103050.
- D-4-Phosphopantothenate + ATP + L-cysteine => N-((R)-4-Phosphopantothenoyl)-L-cysteine + AMP + H+ + Diphosphate in the cytosol. Phosphopantothenate-Cysteine Ligase (EC 6.3.2.-, 6.3.2.5), encoded by HMPREF1035_RS07270. Rhea 25159; KEGG R04230; MetaNetX MNXR103120.
- N-((R)-4-Phosphopantothenoyl)-L-cysteine + H+ => CO2 + Pantetheine 4-phosphate in the cytosol. Phosphopantothenoylcysteine Decarboxylase (EC 4.1.1.36), encoded by 686660.3.1371.peg. Rhea 16796; KEGG R03269; MetaNetX MNXR103098.
- D-4-Phosphopantothenate + CTP + L-cysteine => N-((R)-4-Phosphopantothenoyl)-L-cysteine + CMP + H+ + Diphosphate in the cytosol. (R)-4-Phosphopantothenate:L-Cysteine Ligase Ec:6.3.2.5, encoded by 686660.3.1371.peg. MetaNetX MNXR4400.

Subsystem: CoA synthesis